Nicotinate and nicotinamide metabolism in Francisella tularensis subsp. novicida
Subsystem of 264.27 (emmamglass/PATHGENN), a genome-scale metabolic model of Francisella tularensis subsp. novicida. It holds 17 reactions and 19 genes.
The model file names no subsystems; reactions are grouped by the subsystem or pathway that their identifiers have in BiGG, VMH, KEGG or MetaCyc, so a group may be only a fragment of its pathway.
Identifiers like ftd:AS84_1110 are KEGG genes, often of other species, which seem to stand in for this genome's matching genes.

reaction | equation | compartment | EC | gene rule | PMID
Rxnbwi-19.X | ATP + NAD <-> NADP + ADP + H+ | cytosol | 2.7.1.23 | ftd:AS84_1110 | -
L-Aspartate Oxidase | O2 + L-Aspartate -> Iminoaspartate + H2O2 | cytosol | 1.4.3.16 | ftn:FTN_0694 or ftu:FTT_1467c | -
Quinolinate Synthase | Glycerone-phosphate + Iminoaspartate -> Quinolinate + 2 H2O + Phosphate + H+ | cytosol | 2.5.1.72 | ftn:FTN_0692 | -
Nicotinate D-ribonucleoside:orthophosphate ribosyltransferase | Nicotinate D-ribonucleoside + Phosphate <-> H+ + Niacin + Ribose 1-phosphate | cytosol | 2.4.2.1 | ftw:FTW_1473 | -
Nicotinamidase | Nicotinamide + H2O <-> Niacin + NH3 | cytosol | 3.5.1.19, 3.5.1.4 | saf:SULAZ_0696 or pbt:ING2E5B_2359 or ave:Arcve_0872 or gah:GAH_00444 | -
Nicotinate Phosphoribosyltransferase | PPi + Nicotinate ribonucleotide <-> PRPP + Niacin | cytosol | 2.4.2.11 | aaxa:NCTC10138_01451 | -
Nicotinamide-D-Ribonucleotide:Diphosphate Phospho-Alpha-D-Ribosyltransferase | PRPP + Nicotinamide -> PPi + Nicotinamide ribonucleotide | cytosol | 2.4.2.12 | ftn:FTN_1443 | -
Atp:Nicotinamide-Nucleotide Adenylyltransferase, Nucleus | Nicotinamide ribonucleotide + ATP <-> NAD + PPi | cytosol | 2.7.7.1, 2.7.7.18 | ftn:FTN_0483 or gdj:Gdia_1083 | -
Nicotinamide-D-ribonucleotide amidohydrolase | H2O + Nicotinamide ribonucleotide <-> NH3 + Nicotinate ribonucleotide | cytosol | 3.5.1.42 | fmi:F0R74_01995 | -
Atp:Nicotinamide-Nucleotide Adenylyltransferase, Nucleus | Nicotinate ribonucleotide + ATP -> Deamido-NAD + PPi | cytosol | 2.7.7.1, 2.7.7.18 | ftn:FTN_0483 or gdj:Gdia_1083 | -
Nad(+) Synthetase | ATP + NH3 + Deamido-NAD -> NAD + PPi + AMP + 2 H+ | cytosol | 6.3.1.5, 6.3.5.1 | ftu:FTT_1259 | -
Nad(+) Synthase (Glutamine-Hydrolysing) | H2O + ATP + L-Glutamine + Deamido-NAD -> NAD + PPi + AMP + L-Glutamate + 2 H+ | cytosol | 6.3.5.1 | lhk:LHK_01269 | -
Deamino-NAD+ nucleotidohydrolase | H2O + Deamido-NAD <-> AMP + 2 H+ + Nicotinate ribonucleotide | cytosol | 3.6.1.22, 3.6.1.9 | mpa:MAP_3299c | -
N-Ribosylnicotinamide:orthophosphate ribosyltransferase | N-Ribosylnicotinamide + Phosphate <-> H+ + Nicotinamide + Ribose 1-phosphate | cytosol | 2.4.2.1 | ftw:FTW_1473 | -
Nad(P)(+) Transhydrogenase (B-Specific) | NAD + NADPH <-> NADH + NADP | cytosol | 1.6.1.1, 1.6.1.2, 1.6.1.3 | ftu:FTT_0684c | -
6-hydroxynicotinate 3-monooxygenase | 6-Hydroxynicotinate + NADH + O2 + 2 H+ -> 2,5-Dihydroxypyridine + H2O + NAD + CO2 | cytosol | 1.14.13.114 | ftl:FTL_0901 | -
NAD diphosphatase | H2O + NAD -> AMP + 2 H+ + Nicotinamide ribonucleotide | cytosol | 3.6.1.22, 3.6.1.9 | mpa:MAP_3299c | -

Genes: ftn:FTN_0483, gdj:Gdia_1083, ftd:AS84_1110, saf:SULAZ_0696, pbt:ING2E5B_2359, ave:Arcve_0872, gah:GAH_00444, ftu:FTT_1259, ftn:FTN_1443, ftn:FTN_0694, ftu:FTT_1467c, ftn:FTN_0692, ftw:FTW_1473, fmi:F0R74_01995, lhk:LHK_01269, ftu:FTT_0684c, aaxa:NCTC10138_01451, ftl:FTL_0901, mpa:MAP_3299c